Organism: Homo sapiens
Category: Metabolite Pathway / Metabolic

Description:
A triglyceride (TG, triacylglycerol, TAG, or triacylglyceride) is an ester derived from glycerol and three fatty acids. Triglycerides are the main constituents of body fat in humans and other animals, as well as vegetable fat. They are also present in the blood to enable the bidirectional transference of adipose fat and blood glucose from the liver, and are a major component of human skin oils. (Wikipedia) De novo biosynthesis of triglycerides is also known as the phosphatidic acid pathway, and it is mainly associated with the liver and adipose tissue. All membrane-localized enzymes are coloured dark green in the image. First, dihydroxyacetone phosphate (or glycerone phosphate) from glycolysis is used by the cytosolic enzyme glycerol-3-phosphate dehydrogenase [NAD(+)] to synthesize sn-glycerol 3-phosphate. Second, the mitochondrial outer membrane enzyme glycerol-3-phosphate acyltransferase esterifies an acyl-group to the sn-1 position of sn-glycerol 3-phosphate to form 1-acyl-sn-glycerol 3-phosphate (lysophosphatidic acid or LPA). The next three steps are localized to the endoplasmic reticulum membrane. The enzyme 1-acyl-sn-glycerol-3-phosphate acyltransferase converts LPA into phosphatidic acid (1,2-diacyl-sn-glycerol 3-phosphate) by esterifying an acyl-group to the sn-2 position of the glycerol backbone. Next, magnesium-dependent phosphatidate phosphatase catalyzes the conversion of phosphatidic acid into diacylglycerol. Last, the enzyme diacylglycerol O-acyltransferase synthesizes triacylglycerol from diacylglycerol and a fatty acyl-CoA.

Steps:
1. NADH + Dihydroxyacetone phosphate + Hydrogen Ion => NAD + Glycerol 3-phosphate; catalysed by Glycerol-3-phosphate dehydrogenase [NAD(+)], cytoplasmic (GPD1)
2. Anteisoheneicosanoyl-CoA + Glycerol 3-phosphate => Coenzyme A + LPA(a-21:0/0:0); catalysed by Glycerol-3-phosphate acyltransferase 1, mitochondrial (GPAM)
3. Isotetradecanoyl-CoA + LPA(a-21:0/0:0) => Coenzyme A + PA(a-21:0/i-14:0); catalysed by 1-acyl-sn-glycerol-3-phosphate acyltransferase alpha (AGPAT1)
4. Water + PA(a-21:0/i-14:0) => DG(a-21:0/i-14:0/0:0) + Phosphate; catalysed by Phosphatidate phosphatase LPIN1 (LPIN1)
5. Isotetracosanoyl-CoA + DG(a-21:0/i-14:0/0:0) => Coenzyme A + TG(a-21:0/i-14:0/i-24:0); catalysed by Diacylglycerol O-acyltransferase 1 (DGAT1)

Linked pathways:
Glycolysis via Dihydroxyacetone phosphate

Proteins:
Glycerol-3-phosphate acyltransferase 1, mitochondrial (GPAM, Q9HCL2); Glycerol-3-phosphate dehydrogenase [NAD(+)], cytoplasmic (GPD1, P21695); 1-acyl-sn-glycerol-3-phosphate acyltransferase alpha (AGPAT1, Q99943); Diacylglycerol O-acyltransferase 1 (DGAT1, O75907); Phosphatidate phosphatase LPIN1 (LPIN1, Q14693)

Metabolites:
Anteisoheneicosanoyl-CoA; Coenzyme A; DG(a-21:0/i-14:0/0:0); Dihydroxyacetone phosphate; Glycerol 3-phosphate; Hydrogen Ion; Isotetracosanoyl-CoA; Isotetradecanoyl-CoA; LPA(a-21:0/0:0); NAD; NADH; PA(a-21:0/i-14:0); Phosphate; TG(a-21:0/i-14:0/i-24:0); Water

References:
PMID 18238778, PMID 21873652, PMID 16214399, PMID 8944226, PMID 24549054, PMID 7772607, PMID 14702039, PMID 17974005

Pathway: De Novo Triacylglycerol Biosynthesis TG(a-21:0/i-14:0/i-24:0) (SMP0038473, PW039377)